Pantothenate and CoA biosynthesis in Ligilactobacillus ruminis ATCC 27782
Subsystem of Lactobacillus ruminis ATCC 27782 (Tjmoutinho/Lactobacillus), a genome-scale metabolic model of Ligilactobacillus ruminis ATCC 27782. It holds 10 reactions and 5 genes.
The model file names no subsystems; reactions are grouped by the subsystem or pathway that their identifiers have in BiGG, VMH, KEGG or MetaCyc, so a group may be only a fragment of its pathway.

1. ATP:pantothenate 4'-phosphotransferase (rxn12510_c), EC 2.7.1.33
   ATP + PAN ⇌ ADP + H+ + 4-phosphopantothenate  (cytosol)
   Genes: 1069534_._5_._peg_._1943 or 1069534_._5_._peg_._1943

2. (R)-4'-Phosphopantothenate:L-cysteine ligase (rxn09177_c), EC 6.3.2.5
   CTP + L-Cysteine + 4-phosphopantothenate → PPi + CMP + 2 H+ + (R)-4'-Phosphopantothenoyl-L-cysteine  (cytosol)
   Genes: 1069534_._5_._peg_._1315

3. ATP:pantothenate 4'-phosphotransferase (rxn03047_c), EC 2.7.1.33
   ATP + N-Pantothenoylcysteine ⇌ ADP + H+ + (R)-4'-Phosphopantothenoyl-L-cysteine  (cytosol)
   Genes: 1069534_._5_._peg_._1943

4. N-[(R)-4'-Phosphopantothenoyl]-L-cysteine carboxy-lyase (rxn02341_c), EC 4.1.1.36
   H+ + (R)-4'-Phosphopantothenoyl-L-cysteine → CO2 + Phosphopantetheine  (cytosol)
   Genes: 1069534_._5_._peg_._1315 and 1069534_._5_._peg_._1315

5. ATP:pantetheine-4'-phosphate adenylyltransferase (rxn02175_c), EC 2.7.7.3
   ATP + Phosphopantetheine ⇌ PPi + Dephospho-CoA  (cytosol)
   Genes: 1069534_._5_._peg_._1354

6. ATP:dephospho-CoA 3'-phosphotransferase (rxn00100_c), EC 2.7.1.24
   ATP + Dephospho-CoA → ADP + CoA + H+  (cytosol)
   Genes: 1069534_._5_._peg_._1168

7. ATP:pantothenate 4'-phosphotransferase (rxn02128_c), EC 2.7.1.33, 2.7.1.34
   ATP + Pantetheine ⇌ ADP + H+ + Phosphopantetheine  (cytosol)
   Genes: 1069534_._5_._peg_._1943

8. (R)-4'-Phosphopantothenate:L-cysteine ligase (rxn12512_c), EC 6.3.2.5, 6.3.2.51
   ATP + L-Cysteine + 4-phosphopantothenate → PPi + AMP + 2 H+ + (R)-4'-Phosphopantothenoyl-L-cysteine  (cytosol)
   Genes: 1069534_._5_._peg_._1315

9. 5,10-Methylenetetrahydrofolate:3-methyl-2-oxobutanoate hydroxymethyltransferase (rxn00912_c), EC 2.1.2.11
   H2O + 3-Methyl-2-oxobutanoate + 5-10-Methylenetetrahydrofolate ⇌ Tetrahydrofolate + 2-Dehydropantoate  (cytosol)
   Genes: 1069534_._5_._peg_._1214

10. CoA:apo-[acyl-carrier-protein] pantetheinephosphotransferase (rxn06023_c), EC 2.7.8.-, 2.7.8.7
   CoA + apo-ACP → Adenosine 3-5-bisphosphate + ACP  (cytosol)

Genes: 1069534_._5_._peg_._1315, 1069534_._5_._peg_._1168, 1069534_._5_._peg_._1354, 1069534_._5_._peg_._1943, 1069534_._5_._peg_._1214